One subsystem of gapfilled (petemeng/metagenomics-best-practices), a genome-scale metabolic model of an organism or community that the file does not name: 8 reactions and 2 genes.
The model file names no subsystems; reactions are grouped by the subsystem or pathway that their identifiers have in BiGG, VMH, KEGG or MetaCyc, so a group may be only a fragment of its pathway.

1. NADH hydratase
   H2O + NADH => (R)-NADHX  (cytosol)
   Genes: SGB_002__k141_55353_13 (can also be spontaneous)

2. NADHX epimerase
   Adenosine 5'-(3-{5-[(2S)-5-carbamoyl-2-hydroxy-3,4-dihydropyridin-1-yl]-5-deoxy-?-D-ribofuranosyl} dihydrogen diphosphate) <=> (R)-NADHX  (cytosol)
   Genes: SGB_002__k141_20443_58

3. NADH hydratase
   H2O + NADH => Adenosine 5'-(3-{5-[(2S)-5-carbamoyl-2-hydroxy-3,4-dihydropyridin-1-yl]-5-deoxy-?-D-ribofuranosyl} dihydrogen diphosphate)  (cytosol)
   Genes: SGB_002__k141_55353_13 (can also be spontaneous)

4. NADHX dehydratase
   ADP + Adenosine 5'-(3-{5-[(2S)-5-carbamoyl-2-hydroxy-3,4-dihydropyridin-1-yl]-5-deoxy-?-D-ribofuranosyl} dihydrogen diphosphate) => AMP + H+ + NADH + Phosphate  (cytosol)
   Genes: SGB_002__k141_20443_58

5. NADPH hydratase
   H2O + NADPH => (R)-NADPHX  (cytosol)
   Genes: SGB_002__k141_55353_13 (can also be spontaneous)

6. NADPHX epimerase
   (R)-NADPHX <=> (S)-NADPHX  (cytosol)
   Genes: SGB_002__k141_20443_58

7. NADPHX dehydratase
   ADP + (S)-NADPHX => AMP + H+ + NADPH + Phosphate  (cytosol)
   Genes: SGB_002__k141_20443_58

8. NADPH hydratase
   H2O + NADPH => (S)-NADPHX  (cytosol)
   Genes: SGB_002__k141_55353_13 (can also be spontaneous)

Genes: SGB_002__k141_55353_13, SGB_002__k141_20443_58

Subsystem: Metabolite Repair